One subsystem of Path2Models BMID000000140205, a genome-scale metabolic model of Shewanella sediminis (strain HAW-EB3): 63 reactions and 89 genes.
The model assigns no subsystems; reactions are grouped by the KEGG pathway of their KEGG reaction, so a group may be only a fragment of its pathway. Arrows are two-way because the pipeline did not curate directions.

1. L-Glutamate:ammonia ligase (ADP-forming), EC 6.3.1.2
   H(+) + L-glutamine zwitterion + ADP + phosphate ⇌ NH4(+) + ATP + L-glutamate  (intracellular)
   Genes: Ssed_0292 or Ssed_1060 or Ssed_2532 or Ssed_1222 or MetaCyc_GH7Q_301_MONOMER

2. L-glutamate:NAD+ oxidoreductase (deaminating), EC 1.4.1.2, 1.4.1.3, 1.4.1.4
   H2O + NAD(+) + L-glutamate ⇌ H(+) + NADH(2-) + NH4(+) + 2-oxoglutarate  (intracellular)
   Genes: Ssed_2476 or Ssed_1125 or Ssed_1126 or Ssed_2301 or MetaCyc_GH7Q_2575_MONOMER

3. N2-Acetyl-L-ornithine:2-oxoglutarate aminotransferase, EC 2.6.1.11
   2-oxoglutarate + N(2)-acetyl-L-ornithine zwitterion ⇌ 2-acetamido-5-oxopentanoate + L-glutamate  (intracellular)
   Genes: Ssed_0809 or MetaCyc_GH7Q_834_MONOMER

4. N-acetyl-L-glutamate-5-semialdehyde:NADP+ 5-oxidoreductase (phosphrylating), EC 1.2.1.38
   H(+) + N-acetyl-L-gamma-glutamyl phosphate(3-) + NADPH ⇌ 2-acetamido-5-oxopentanoate + NADP(+) + phosphate  (intracellular)
   Genes: Ssed_4276 or MetaCyc_GH7Q_4416_MONOMER

5. (S)-1-pyrroline-5-carboxylate:NADP+ oxidoreductase, EC 1.5.1.12
   2 H2O + (S)-1-pyrroline-5-carboxylate + NADP(+) ⇌ H(+) + NADPH + L-glutamate  (intracellular)
   Genes: Ssed_3846 or MetaCyc_GH7Q_3980_MONOMER

6. L-Glutamine amidohydrolase, EC 1.4.1.13, 1.4.7.1, 3.5.1.2, 3.5.1.38, 4.3.3.6, 6.3.5.4, 6.3.5.5
   H2O + L-glutamine zwitterion ⇌ NH4(+) + L-glutamate  (intracellular)
   Genes: Ssed_1222 or Ssed_0292 or Ssed_1060 or Ssed_2532 or MetaCyc_GH7Q_1092_MONOMER or MetaCyc_GH7Q_1151_MONOMER or MetaCyc_GH7Q_1498_MONOMER or MetaCyc_GH7Q_1891_MONOMER or MetaCyc_GH7Q_2362_MONOMER or MetaCyc_GH7Q_3524_MONOMER or MetaCyc_GH7Q_3685_MONOMER or MetaCyc_GH7Q_4101_MONOMER or MetaCyc_GH7Q_1152_MONOMER or MetaCyc_GH7Q_1252_MONOMER

7. (S)-1-pyrroline-5-carboxylate:NAD+ oxidoreductase, EC 1.5.1.-, 1.5.1.12
   2 H2O + (S)-1-pyrroline-5-carboxylate + NAD(+) ⇌ H(+) + NADH(2-) + L-glutamate  (intracellular)
   Genes: Ssed_3846

8. acetyl-CoA:L-glutamate N-acetyltransferase, EC 2.1.4.1, 2.3.1.1
   H(+) + CoA + N-acetyl-L-glutamate(2-) ⇌ acetyl-CoA(4-) + L-glutamate  (intracellular)
   Genes: Ssed_0388 or MetaCyc_GH7Q_397_MONOMER

9. L-erythro-4-hydroxyglutamate:2-oxoglutarate aminotransferase, EC 2.6.1.1, 2.6.1.23
   2-oxoglutarate + 4-hydroxy-L-glutamate(1-) ⇌ L-glutamate + D-4-hydroxy-2-oxoglutarate  (intracellular)
   Genes: Ssed_2301

10. D-4-Hydroxy-2-oxoglutarate glyoxylate-lyase, EC 4.1.1.3, 4.1.2.14, 4.1.3.16
   pyruvate + glyoxylate ⇌ D-4-hydroxy-2-oxoglutarate  (intracellular)
   Genes: Ssed_1320 or Ssed_1321 or Ssed_1322 or Ssed_2073

11. D-Aspartate:2-oxoglutarate aminotransferase, EC 2.6.1.21
   4-hydroxy-L-glutamate(1-) + oxaloacetate ⇌ D-4-hydroxy-2-oxoglutarate + D-aspartate(1-)  (intracellular)
   Genes: Ssed_2301

12. N-succinyl-L-glutamate amidohydrolase, EC 3.5.1.96
   succinate(2-) + L-glutamate ⇌ N-(3-carboxylatopropanoyl)-L-glutamate(3-) + H2O  (intracellular)
   Genes: Ssed_2330 or MetaCyc_GH7Q_843_MONOMER or MetaCyc_GH7Q_2419_MONOMER

13. N-succinyl-L-glutamate 5-semialdehyde:NAD+ oxidoreductase, EC 1.2.1.71
   2 H(+) + NADH(2-) + N-(3-carboxylatopropanoyl)-L-glutamate(3-) ⇌ N-succinyl-L-glutamic 5-semialdehyde(2-) + H2O + NAD(+)  (intracellular)
   Genes: Ssed_0811 or MetaCyc_GH7Q_272_MONOMER or MetaCyc_GH7Q_836_MONOMER or MetaCyc_GH7Q_1070_MONOMER or MetaCyc_GH7Q_1807_MONOMER

14. L-Proline:NAD+ 5-oxidoreductase, EC 1.5.1.2, 1.5.99.8
   H(+) + H(+) + NADH(2-) + (S)-1-pyrroline-5-carboxylate ⇌ L-proline + NAD(+)  (intracellular)
   Genes: Ssed_1231 or Ssed_3846

15. trans-4-Hydroxy-L-proline:NAD+ 5-oxidoreductase, EC 1.5.1.12, 1.5.1.2
   H(+) + H(+) + NADH(2-) + 1-pyrroline-3-hydroxy-5-carboxylate ⇌ NAD(+) + trans-4-hydroxy-L-proline zwitterion  (intracellular)
   Genes: Ssed_1231

16. trans-4-Hydroxy-L-proline:NADP+ 5-oxidoreductase, EC 1.5.1.12, 1.5.1.2
   H(+) + H(+) + NADPH + 1-pyrroline-3-hydroxy-5-carboxylate ⇌ NADP(+) + trans-4-hydroxy-L-proline zwitterion  (intracellular)
   Genes: Ssed_1231

17. trans-4-Hydroxy-L-proline:(acceptor) oxidoreductase, EC 1.5.-.-, 1.5.1.12, 1.5.99.8
   H(+) + FADH2 + 1-pyrroline-3-hydroxy-5-carboxylate ⇌ trans-4-hydroxy-L-proline zwitterion + FAD  (intracellular)
   Genes: Ssed_1231

18. trans-4-Hydroxy-L-proline 2-epimerase, EC 5.1.1.8
   cis-4-hydroxy-D-proline zwitterion ⇌ trans-4-hydroxy-L-proline zwitterion  (intracellular)
   Genes: MetaCyc_GH7Q_1808_MONOMER

19. L-Proline:NADP+ 5-oxidoreductase, EC 1.5.1.2
   2 H(+) + (S)-1-pyrroline-5-carboxylate + NADPH ⇌ L-proline + NADP(+)  (intracellular)
   Genes: Ssed_1231 or Ssed_3846 or MetaCyc_GH7Q_1261_MONOMER

20. L-1-Pyrroline-3-hydroxy-5-carboxylate:NADP+ oxidoreductase, EC 1.5.1.12
   2 H2O + NADP(+) + 1-pyrroline-3-hydroxy-5-carboxylate ⇌ H(+) + 4-hydroxy-L-glutamate(1-) + NADPH  (intracellular)
   Genes: Ssed_3846

21. L-1-Pyrroline-3-hydroxy-5-carboxylate:NAD+ oxidoreductase, EC 1.5.1.-, 1.5.1.12
   2 H2O + NAD(+) + 1-pyrroline-3-hydroxy-5-carboxylate ⇌ H(+) + NADH(2-) + 4-hydroxy-L-glutamate(1-)  (intracellular)
   Genes: Ssed_3846 or MetaCyc_GH7Q_3980_MONOMER

22. L-erythro-4-Hydroxyglutamate:NAD+ oxidoreductase, EC 1.5.1.12, 1.5.99.8
   H2O + L-4-hydroxyglutamate semialdehyde + NAD(+) ⇌ 2 H(+) + NADH(2-) + 4-hydroxy-L-glutamate(1-)  (intracellular)
   Genes: Ssed_3846

23. L-Glutamate 5-semialdehyde:NAD+ oxidoreductase, EC 1.5.1.12
   H2O + L-glutamic 5-semialdehyde zwitterion + NAD(+) ⇌ 2 H(+) + NADH(2-) + L-glutamate  (intracellular)
   Genes: Ssed_3846

24. ATP:L-glutamate 5-phosphotransferase, EC 2.7.2.11
   ATP + L-glutamate ⇌ L-gamma-glutamyl phosphate(2-) + ADP  (intracellular)
   Genes: Ssed_3416 or MetaCyc_GH7Q_3536_MONOMER

25. L-glutamate-5-semialdehyde:NADP+ 5-oxidoreductase (phosphorylating), EC 1.2.1.41
   H(+) + L-gamma-glutamyl phosphate(2-) + NADPH ⇌ L-glutamic 5-semialdehyde zwitterion + NADP(+) + phosphate  (intracellular)
   Genes: Ssed_3415 or MetaCyc_GH7Q_3535_MONOMER

26. R03314
   H(+) + H2O + (S)-1-pyrroline-5-carboxylate ⇌ L-glutamic 5-semialdehyde zwitterion  (intracellular)

27. R07418, EC 1.2.1.-
   2 H(+) + 4-(L-gamma-glutamylamino)butanoate + NADPH ⇌ gamma-glutamyl-gamma-aminobutyraldehyde + H2O + NADP(+)  (intracellular)
   Genes: Ssed_1045 or MetaCyc_GH7Q_1070_MONOMER

28. R07415, EC 1.4.3.-
   gamma-L-glutamylputrescinium(1+) + H2O + dioxygen ⇌ gamma-glutamyl-gamma-aminobutyraldehyde + NH4(+) + hydrogen peroxide  (intracellular)
   Genes: Ssed_1065 or MetaCyc_GH7Q_1090_MONOMER

29. R07417, EC 1.2.1.-
   H(+) + H(+) + NADH(2-) + 4-(L-gamma-glutamylamino)butanoate ⇌ gamma-glutamyl-gamma-aminobutyraldehyde + H2O + NAD(+)  (intracellular)
   Genes: Ssed_1045

30. 4-aminobutanal:NAD+ 1-oxidoreductase, EC 1.2.1.-, 1.2.1.19, 1.2.1.3
   H2O + 4-ammoniobutanal + NAD(+) ⇌ 2 H(+) + NADH(2-) + 4-aminobutanoate  (intracellular)
   Genes: Ssed_0269

31. 4-Aminobutyraldehyde:NAD+ oxidoreductase, EC 1.2.1.3
   H2O + 4-ammoniobutanal + NADP(+) ⇌ 2 H(+) + 4-aminobutanoate + NADPH  (intracellular)
   Genes: Ssed_0269

32. 4-(Glutamylamino)butanoate amidohydrolase, EC 3.5.1.94
   4-(L-gamma-glutamylamino)butanoate + H2O ⇌ 4-aminobutanoate + L-glutamate  (intracellular)
   Genes: MetaCyc_GH7Q_1084_MONOMER

33. N2-Acetyl-L-ornithine:L-glutamate N-acetyltransferase, EC 2.3.1.35
   L-ornithinium(1+) + N-acetyl-L-glutamate(2-) ⇌ N(2)-acetyl-L-ornithine zwitterion + L-glutamate  (intracellular)
   Genes: Ssed_4277 or MetaCyc_GH7Q_397_MONOMER

34. N2-Acetyl-L-ornithine amidohydrolase, EC 3.5.1.14, 3.5.1.16
   H2O + N(2)-acetyl-L-ornithine zwitterion ⇌ L-ornithinium(1+) + acetate  (intracellular)
   Genes: Ssed_4277 or MetaCyc_GH7Q_4417_MONOMER

35. Carbamoyl-phosphate:L-ornithine carbamoyltransferase, EC 2.1.3.3
   H(+) + L-citrulline zwitterion + phosphate ⇌ L-ornithinium(1+) + carbamoyl phosphate(2-)  (intracellular)
   Genes: Ssed_4274 or MetaCyc_GH7Q_4414_MONOMER or MetaCyc_GH7Q_1089_MONOMER

36. L-ornithine ammonia-lyase (cyclizing; L-proline-forming), EC 4.3.1.12
   L-ornithinium(1+) ⇌ L-proline + NH4(+)  (intracellular)
   Genes: Ssed_3503 or MetaCyc_GH7Q_3636_MONOMER

37. Agmatine iminohydrolase, EC 3.5.3.12
   H2O + agmatinium(2+) ⇌ N-carbamoylputrescinium(1+) + NH4(+)  (intracellular)
   Genes: Ssed_2405 or MetaCyc_GH7Q_2494_MONOMER

38. N-Carbamoylputrescine amidohydrolase, EC 3.5.1.53
   2 H(+) + N-carbamoylputrescinium(1+) + H2O ⇌ putrescine + CO(2) + NH4(+)  (intracellular)
   Genes: Ssed_2407 or MetaCyc_GH7Q_2496_MONOMER

39. S-adenosyl-L-methionine carboxy-lyase [(5-deoxy-5-adenosyl)(3-aminopropyl)methylsulfonium-forming], EC 4.1.1.50
   H(+) + S-adenosyl-L-methionine ⇌ CO(2) + S-adenosylmethioninaminium  (intracellular)
   Genes: Ssed_2608 or MetaCyc_GH7Q_2706_MONOMER

40. S-adenosylmethioninamine:putrescine 3-aminopropyltransferase, EC 2.5.1.16
   H(+) + spermidine(3+) + 5'-S-methyl-5'-thioadenosine ⇌ putrescine + S-adenosylmethioninaminium  (intracellular)
   Genes: Ssed_3836 or MetaCyc_GH7Q_3970_MONOMER

41. S-adenosylmethioninamine:spermidine 3-aminopropyltransferase, EC 2.5.1.16, 2.5.1.22
   H(+) + 5'-S-methyl-5'-thioadenosine + spermine(4+) ⇌ spermidine(3+) + S-adenosylmethioninaminium  (intracellular)
   Genes: Ssed_3836 or MetaCyc_GH7Q_853_MONOMER

42. Agmatine amidinohydrolase, EC 3.5.3.11
   H2O + agmatinium(2+) ⇌ urea + putrescine  (intracellular)
   Genes: Ssed_2607 or MetaCyc_GH7Q_2705_MONOMER or MetaCyc_GH7Q_4230_MONOMER

43. glutamate putrescine ligase, EC 6.3.1.11
   H(+) + gamma-L-glutamylputrescinium(1+) + ADP + phosphate ⇌ putrescine + ATP + L-glutamate  (intracellular)
   Genes: MetaCyc_GH7Q_1085_MONOMER

44. L-Glutamate:NADP+ oxidoreductase (deaminating), EC 1.4.1.13, 1.4.1.2, 1.4.1.3, 1.4.1.4
   H2O + NADP(+) + L-glutamate ⇌ H(+) + NH4(+) + 2-oxoglutarate + NADPH  (intracellular)
   Genes: Ssed_1125 or Ssed_1126 or Ssed_2301 or Ssed_2476 or MetaCyc_GH7Q_1092_MONOMER or MetaCyc_GH7Q_1151_MONOMER or MetaCyc_GH7Q_2362_MONOMER

45. N2-succinyl-L-ornithine:2-oxoglutarate 5-aminotransferase, EC 2.6.1.81
   N(2)-succinyl-L-ornithinate(1-) + 2-oxoglutarate ⇌ N-succinyl-L-glutamic 5-semialdehyde(2-) + L-glutamate  (intracellular)
   Genes: MetaCyc_GH7Q_834_MONOMER

46. N2-succinyl-L-arginine iminohydrolase (decarboxylating), EC 2.6.1.69, 3.5.3.23
   2 H(+) + N(2)-(3-carboxylatopropionyl)-L-arginine(1-) + 2 H2O ⇌ N(2)-succinyl-L-ornithinate(1-) + CO(2) + 2 NH4(+)  (intracellular)
   Genes: Ssed_2842 or MetaCyc_GH7Q_2940_MONOMER

47. L-arginine carboxy-lyase (agmatine-forming), EC 4.1.1.19
   H(+) + L-argininium(1+) ⇌ CO(2) + agmatinium(2+)  (intracellular)
   Genes: Ssed_2609 or MetaCyc_GH7Q_2707_MONOMER

48. Carbon-dioxide:ammonia ligase (ADP-forming,carbamate-phosphorylating), EC 6.3.4.16
   3 H(+) + carbamoyl phosphate(2-) + 2 ADP + phosphate ⇌ CO(2) + NH4(+) + H2O + 2 ATP  (intracellular)
   Genes: MetaCyc_GH7Q_1498_MONOMER or MetaCyc_GH7Q_3524_MONOMER or MetaCyc_GH7Q_4101_MONOMER

49. ATP:carbamate phosphotransferase, EC 2.7.2.2
   2 H(+) + carbamoyl phosphate(2-) + ADP ⇌ CO(2) + NH4(+) + ATP  (intracellular)

50. L-Arginine:oxygen 2-oxidoreductase (decarboxylating), EC 1.13.12.1
   dioxygen + L-argininium(1+) ⇌ CO(2) + H2O + 4-guanidiniumylbutanamide(1+)  (intracellular)
   Genes: MetaCyc_GH7Q_2707_MONOMER

51. urea-1-carboxylate amidohydrolase, EC 3.5.1.54
   3 H(+) + urea-1-carboxylate + H2O ⇌ 2 CO(2) + 2 NH4(+)  (intracellular)

52. Creatinine iminohydrolase, EC 3.5.4.1, 3.5.4.21
   H(+) + creatinine + H2O ⇌ NH4(+) + N-methylhydantoin  (intracellular)
   Genes: Ssed_2803

53. 1-Pyrroline-4-hydroxy-2-carboxylate aminohydrolase (decyclizing), EC 3.5.4.22
   H(+) + 4-hydroxy-1-pyrroline-2-carboxylate + H2O ⇌ NH4(+) + 2,5-dioxopentanoate  (intracellular)
   Genes: MetaCyc_GH7Q_1809_MONOMER

54. L-Arginine amidinohydrolase, EC 3.5.3.1
   H2O + L-argininium(1+) ⇌ L-ornithinium(1+) + urea  (intracellular)
   Genes: MetaCyc_GH7Q_4230_MONOMER

55. L-proline:(acceptor) oxidoreductase, EC 1.5.99.8
   H(+) + AH2 + (S)-1-pyrroline-5-carboxylate ⇌ L-proline + an oxidized electron acceptor  (intracellular)
   Genes: Ssed_3846 or Ssed_1231 or MetaCyc_GH7Q_3980_MONOMER

56. R00135, EC 3.4.11.5
   H2O + a peptide ⇌ L-proline + a peptide  (intracellular)
   Genes: Ssed_0303

57. proline racemase, EC 5.1.1.4
   D-proline zwitterion ⇌ L-proline  (intracellular)
   Genes: Ssed_1763 or MetaCyc_GH7Q_1810_MONOMER

58. N-acetyl-L-citrulline amidohydrolase, EC 3.5.1.16, 3.5.1.-
   H2O + N-acetyl-L-citrullinate ⇌ L-citrulline zwitterion + acetate  (intracellular)
   Genes: Ssed_4277 or MetaCyc_GH7Q_4417_MONOMER

59. L-Citrulline:L-aspartate ligase (AMP-forming), EC 6.3.4.5
   H(+) + diphosphate(3-) + AMP + (N(omega)-L-arginino)succinate(1-) ⇌ L-citrulline zwitterion + ATP + L-aspartate(1-)  (intracellular)
   Genes: Ssed_4273 or MetaCyc_GH7Q_4413_MONOMER

60. N4-Acetylaminobutanal:NAD+ oxidoreductase, EC 1.2.1.3
   2 H(+) + NADH(2-) + 4-acetamidobutanoate ⇌ 4-acetamidobutanal + H2O + NAD(+)  (intracellular)
   Genes: Ssed_0269 or MetaCyc_GH7Q_272_MONOMER or MetaCyc_GH7Q_1070_MONOMER or MetaCyc_GH7Q_1807_MONOMER or MetaCyc_GH7Q_2629_MONOMER

61. ATP:N-acetyl-L-glutamate 5-phosphotransferase, EC 2.7.2.8
   ATP + N-acetyl-L-glutamate(2-) ⇌ N-acetyl-L-gamma-glutamyl phosphate(3-) + ADP  (intracellular)
   Genes: Ssed_4275 or MetaCyc_GH7Q_4415_MONOMER

62. succinyl-CoA:L-arginine N2-succinyltransferase, EC 2.3.1.109
   H(+) + CoA + N(2)-(3-carboxylatopropionyl)-L-arginine(1-) ⇌ L-argininium(1+) + succinyl-CoA(5-)  (intracellular)
   Genes: Ssed_0810

63. 2-(Nomega-L-arginino)succinate arginine-lyase (fumarate-forming), EC 4.3.2.1
   L-argininium(1+) + fumarate(2-) ⇌ (N(omega)-L-arginino)succinate(1-)  (intracellular)
   Genes: Ssed_4272 or MetaCyc_GH7Q_4412_MONOMER

Subsystem: Arginine and proline metabolism